One subsystem of SRR9220611.asm1 (Gibbons-Lab/2021_microbiome_course_data), a genome-scale metabolic model of an organism or community that the file does not name: 3 reactions and 5 genes.
The model file names no subsystems; reactions are grouped by the subsystem or pathway that their identifiers have in BiGG, VMH, KEGG or MetaCyc, so a group may be only a fragment of its pathway.

1. D Galactosamine transport via PEPPyr  periplasm
   D Galactosamine C6H13NO5 [periplasm] + Phosphoenolpyruvate [cytosol] → D Galactosamine 6 phosphate C6H14NO8P [cytosol] + Pyruvate [cytosol]
   Genes: k141_0_123 and k141_0_124 and k141_0_129
   MetaNetX MNXR99932

2. N Acetyl D Galactosamine 6 phosphate isomerase, EC 5.3.1.-
   D Galactosamine 6 phosphate C6H14NO8P + H2O → Ammonium + D-Tagatose 6-phosphate  (cytosol)
   Genes: k141_0_122
   Rhea 47680, 47681; KEGG R08365; MetaNetX MNXR99931

3. Raffinose hydrolase, EC 3.2.1.26
   H2O + Raffinose → D-Fructose + Melibiose  (periplasm)
   Genes: k141_105_87
   MetaNetX MNXR143330

Subsystem: Alternate Carbon source